One subsystem of SRR9275024.asm1 (Gibbons-Lab/2021_microbiome_course_data), a genome-scale metabolic model of an organism or community that the file does not name: 12 reactions and 9 genes.
The model file names no subsystems; reactions are grouped by the subsystem or pathway that their identifiers have in BiGG, VMH, KEGG or MetaCyc, so a group may be only a fragment of its pathway.

reaction | equation | compartment | EC | gene rule | PMID
DGTP:pyruvate 2-O-phosphotransferase, cytosol | DGDP + H+ + Phosphoenolpyruvate => DGTP + Pyruvate | cytosol | 2.7.1.40 | k141_13_58 | -
ANTDR | ATP + Reduced FMN => DATP + FMN C17H19N4O9P + H2O | cytosol | - | k141_53_193 | -
AP3S | ADP + ATP + 4 H+ => P1,P3-Bis(5-adenosyl) triphosphate + Diphosphate | cytosol | - | k141_14_6 | -
TPHAP | H2O + P1,P3-Bis(5-adenosyl) triphosphate => ADP + AMP + 5 H+ | cytosol | - | - | -
ATAH_1 | Allantoate + H2O <=> (-)-Ureidoglycolate + Urea | cytosol | - | - | -
Deoxyguanosine kinase | ATP + Deoxyguanosine => ADP + DGMP + H+ | cytosol | 2.7.1.113, 2.7.1.145, 2.7.1.74 | k141_53_60 | -
GDPDPKE | ATP + GTP + 6 H+ => AMP + PppGpp | cytosol | - | k141_56_38 or k141_56_71 | -
GDTPR | H2O + PppGpp => 8 H+ + Phosphate + Guanosine 3',5'-bis(diphosphate) | cytosol | - | k141_13_27 or k141_56_38 | -
PPGPPDPE | H2O + PppGpp => GTP + 7 H+ + Diphosphate | cytosol | - | k141_56_71 | -
Ribosylpyrimidine nucleosidase | Guanosine + H2O => Guanine + D-Ribose | cytosol | 3.2.2.1, 3.2.2.8 | k141_50_25 or k141_53_30 | -
RNTR2_2 | Reduced FMN + GTP => DGTP + FMN C17H19N4O9P + H2O | cytosol | - | k141_53_193 | -
DATP:pyruvate O2-phosphotransferase Purine metabolism EC:2.7.1.40 | DADP + H+ + Phosphoenolpyruvate => DATP + Pyruvate | cytosol | 2.7.1.40 | k141_13_58 | -

Genes: k141_13_58, k141_53_193, k141_14_6, k141_53_60, k141_56_38, k141_56_71, k141_13_27, k141_50_25, k141_53_30

Subsystem: Purine metabolism